Lactobacillus ozensis DSM 23829 = JCM 17196 (Tjmoutinho/Lactobacillus): Atrazine degradation
Organism: Apilactobacillus ozensis DSM 23829 = JCM 17196
4 reactions and 2 genes.
The model file names no subsystems; reactions are grouped by the subsystem or pathway that their identifiers have in BiGG, VMH, KEGG or MetaCyc, so a group may be only a fragment of its pathway.

1. rxn04779, EC 3.5.4.-
   H2O + H+ + Cyromazine <=> NH3 + N-Cyclopropylammeline  (cytosol)
   Genes: 1423781_._4_._peg_._1025

2. rxn04780, EC 3.5.4.-
   H2O + H+ + N-Cyclopropylammeline <=> NH3 + N-Cyclopropylammelide  (cytosol)
   Genes: 1423781_._4_._peg_._1025

3. rxn04781, EC 3.5.4.-
   H2O + H+ + N-Cyclopropylammelide <=> Cyanuric acid + Cyclopropylamine  (cytosol)
   Genes: 1423781_._4_._peg_._1025

4. biuret amidohydrolase, EC 3.5.1.84
   H2O + Biuret <=> NH3 + Allophanate  (cytosol)
   Genes: 1423781_._4_._peg_._1016

Genes: 1423781_._4_._peg_._1025, 1423781_._4_._peg_._1016